Fatty acid oxidation in Staphylococcus aureus subsp aureus 21193
Subsystem of AGORA2 Staphylococcus aureus subsp aureus 21193, a genome-scale metabolic model of Staphylococcus aureus subsp aureus 21193, version 2.01. It holds 9 reactions and 7 genes.

- Acetyl-CoA + Butanoyl-CoA ⇌ 3-Oxohexanoyl-CoA + Coenzyme A in the cytosol. acetyl-CoA C-acyltransferase (butanoyl-CoA) (r) (EC 2.3.1.16), encoded by (SA21193_RS07165 or SA21193_RS07820 or SA21193_RS15205) or (SA21193_RS15205 or SA21193_RS07165). MetaNetX MNXR343.
- Acetyl-CoA + Hexanoyl-CoA (n-C6:0CoA) ⇌ 3-Oxooctanoyl-CoA + Coenzyme A in the cytosol. acetyl-CoA C-acyltransferase (hexanoyl-CoA) (r) (EC 2.3.1.16), encoded by SA21193_RS15205 or SA21193_RS07820 or SA21193_RS07165. MetaNetX MNXR344.
- Acetyl-CoA + Octanoyl-CoA (n-C8:0CoA) ⇌ 3-Oxodecanoyl-CoA + Coenzyme A in the cytosol. acetyl-CoA C-acyltransferase (octanoyl-CoA) (r) (EC 2.3.1.16), encoded by SA21193_RS15205 or SA21193_RS07165 or SA21193_RS07820. MetaNetX MNXR345.
- Acetyl-CoA + Decanoyl-CoA (n-C10:0CoA) ⇌ 3-Oxododecanoyl-CoA + Coenzyme A in the cytosol. acetyl-CoA C-acyltransferase (decanoyl-CoA) (r) (EC 2.3.1.16), encoded by SA21193_RS15205 or SA21193_RS07820 or SA21193_RS07165. MetaNetX MNXR346.
- Acetyl-CoA + Dodecanoyl-CoA (n-C12:0CoA) ⇌ 3-Oxotetradecanoyl-CoA + Coenzyme A in the cytosol. acetyl-CoA C-acyltransferase (dodecanoyl-CoA) (r) (EC 2.3.1.16), encoded by SA21193_RS07820 or SA21193_RS07165 or SA21193_RS15205. MetaNetX MNXR347.
- Acetyl-CoA + Tetradecanoyl-CoA (n-C14:0CoA) ⇌ 3-oxopalmitoyl-CoA(4-) + Coenzyme A in the cytosol. acetyl-CoA C-acyltransferase (tetradecanoyl-CoA) (r) (EC 2.3.1.16), encoded by SA21193_RS15205 or SA21193_RS07165 or SA21193_RS07820. MetaNetX MNXR348.
- Acetyl-CoA + ATP + Bicarbonate → ADP + proton + Malonyl-CoA + hydrogenphosphate in the cytosol. Acetyl Coenzyme A Carboxylase (EC 6.4.1.2), encoded by SA21193_RS05335. Rhea 11311; KEGG R00742; MetaNetX MNXR95219.
- acyl carrier protein + Malonyl-CoA ⇌ Coenzyme A + Malonyl-[acyl-carrier protein] in the cytosol. Malonyl Coenzyme A-Acp Transacylase (EC 2.3.1.85), encoded by SA21193_RS16435. MetaNetX MNXR35619.
- acyl carrier protein + Acetyl-CoA ⇌ Acetyl-ACP + Coenzyme A in the cytosol. Acetyl Coenzyme A Acp Transacylase (EC 2.3.1.38), encoded by SA21193_RS16310 and SA21193_RS16315. MetaNetX MNXR35617.

Genes: SA21193_RS07165, SA21193_RS07820, SA21193_RS15205, SA21193_RS05335, SA21193_RS16310, SA21193_RS16315, SA21193_RS16435